Porphyrin and chlorophyll metabolism in Apilactobacillus kunkeei
Subsystem of Lactobacillus kunkeei strain Fhon2 (Tjmoutinho/Lactobacillus), a genome-scale metabolic model of Apilactobacillus kunkeei. It holds 25 reactions and 4 genes.
The model file names no subsystems; reactions are grouped by the subsystem or pathway that their identifiers have in BiGG, VMH, KEGG or MetaCyc, so a group may be only a fragment of its pathway.

1. precorrin-8X methylmutase (rxn04052_c), EC 5.4.1.2, 5.4.99.60
   2 H+ + Cobalt-precorrin 8 ⇌ Cobyrinate  (cytosol)
   Genes: 148814_._7_._peg_._1220

2. cobyrinate:L-glutamine amido-ligase (ADP-forming) (rxn06979_c), EC 6.3.5.11
   2 H2O + 2 ATP + 2 L-Glutamine + Cobyrinate ⇌ 2 ADP + 2 Phosphate + 2 L-Glutamate + 2 H+ + Cob(II)yrinate diamide  (cytosol)
   Genes: 148814_._7_._peg_._570

3. L-Glutamate:tRNA(Glu) ligase (AMP-forming) (rxn06937_c), EC 6.1.1.17, 6.1.1.24
   ATP + L-Glutamate + tRNA-Glu → PPi + AMP + H+ + L-Glutamyl-tRNA-Glu  (cytosol)
   Genes: 148814_._7_._peg_._335

4. adenosylcobyric acid synthase (glutamine-hydrolysing) (rxn03540_c), EC 6.3.5.10
   4 ADP + 4 Phosphate + 4 L-Glutamate + 4 H+ + Adenosylcobyric acid → 4 H2O + 4 ATP + 4 L-Glutamine + Adenosyl cobyrinate diamide  (cytosol)

5. ATP:cob(I)yrinic acid-a,c-diamide Cobeta-adenosyltransferase (rxn03535_c), EC 2.5.1.17
   Triphosphate + Adenosyl cobyrinate diamide → ATP + H+ + Cob(I)yrinate diamide  (cytosol)

6. adenosylcobinamide amidohydrolase (rxn03541_c), EC 3.5.1.90
   1-Aminopropan-2-ol + Adenosylcobyric acid ⇌ H2O + Adenosyl cobinamide  (cytosol)
   Genes: 148814_._7_._peg_._1415

7. Adenosyl cobinamide kinase (rxn03536_c), EC 2.7.1.156
   ATP + Adenosyl cobinamide → ADP + H+ + Adenosyl cobinamide phosphate  (cytosol)

8. Adenosyl cobinamide phosphate guanyltransferase (rxn03537_c), EC 2.7.7.62
   GTP + Adenosyl cobinamide phosphate → PPi + H+ + Adenosylcobinamide-GDP  (cytosol)

9. Adenosylcobalamin 5'-phosphate synthase (rxn03538_c), EC 2.7.8.26
   alpha-Ribazole + Adenosylcobinamide-GDP → H+ + GMP + Calomide  (cytosol)

10. Precorrin 8X 11,12-methylmutase (rxn03512_c), EC 5.4.1.2, 5.4.99.61
   3 H+ + Precorrin 8 ⇌ Hydrogenobyrinate  (cytosol)
   Genes: 148814_._7_._peg_._1220

11. precorrin-6A reductase (rxn04050_c), EC 1.3.1.54
   NADP + Cobalt-precorrin 6B → NADPH + H+ + Cobalt-precorrin 6  (cytosol)

12. Fe(II):oxygen oxidoreductase (rxn00056_c), EC 1.16.3.1
   2 H2O + 4 fe3 → O2 + 4 H+ + 4 Fe2+  (cytosol)

13. S-Adenosyl-L-methionine:uroporphyrin-III C-methyltransferase (rxn02056_c), EC 4.99.1.4
   Sirohydrochlorin + Fe2+ → 2 H+ + Siroheme  (cytosol)

14. sirohydrochlorin cobalt-lyase (rxn04045_c), EC 4.99.1.3
   2 H+ + Cobalt-precorrin 2 → Co2+ + Sirohydrochlorin  (cytosol)

15. ATP:cobinamide Cobeta-adenosyltransferase (rxn05029_c), EC 2.5.1.17
   ATP + H+ + Cobinamide → Triphosphate + Adenosyl cobinamide  (cytosol)

16. protoheme ferro-lyase (protoporphyrin-forming) (rxn00224_c), EC 4.99.1.1
   Heme + 2 H+ → Protoporphyrin + Fe2+  (cytosol)

17. Protoporphyrinogen-IX:oxygen oxidoreductase (rxn02304_c), EC 1.3.3.4
   6 H2O + 2 Protoporphyrin → 3 O2 + 2 ProtoporphyrinogenIX  (cytosol)

18. Coproporphyrinogen:oxygen oxidoreductase(decarboxylating) (rxn02303_c), EC 1.3.3.3
   2 H2O + 2 CO2 + ProtoporphyrinogenIX → O2 + 2 H+ + CoproporphyrinogenIII  (cytosol)

19. Uroporphyrinogen-III carboxy-lyase (rxn02288_c), EC 4.1.1.37
   4 CO2 + CoproporphyrinogenIII → 4 H+ + UroporphyrinogenIII  (cytosol)

20. S-Adenosyl-L-methionine:uroporphyrin-III C-methyltransferase (rxn02287_c), EC 2.1.1.107
   2 S-Adenosyl-L-methionine + UroporphyrinogenIII → 2 S-Adenosyl-homocysteine + H+ + Precorrin 2  (cytosol)

21. precorrin-3B C17-methyltransferase (rxn04047_c), EC 2.1.1.131
   S-Adenosyl-homocysteine + Cobalt-precorrin 4 → S-Adenosyl-L-methionine + Cobalt-precorrin 3  (cytosol)

22. cobalt-precorrin-4 methyltransferase (rxn04048_c), EC 2.1.1.133
   S-Adenosyl-homocysteine + H+ + Cobalt-precorrin 5 → S-Adenosyl-L-methionine + Cobalt-precorrin 4  (cytosol)

23. S-Adenosyl-L-methionine:uroporphyrin-III C-methyltransferase (rxn02774_c), EC 1.3.1.76
   NAD + Precorrin 2 → NADH + 2 H+ + Sirohydrochlorin  (cytosol)

24. Nicotinate-nucleotide:dimethylbenzimidazole phospho-D-ribosyltransferase (rxn02897_c), EC 2.4.2.21
   Nicotinate ribonucleotide + Dimethylbenzimidazole → H+ + Niacin + alpha-Ribazole 5'-phosphate  (cytosol)

25. alpha-ribazole 5-phosphate phosphatase (rxn03150_c), EC 3.1.3.73
   H2O + alpha-Ribazole 5'-phosphate → Phosphate + alpha-Ribazole  (cytosol)

Genes: 148814_._7_._peg_._335, 148814_._7_._peg_._1220, 148814_._7_._peg_._1415, 148814_._7_._peg_._570